Organism: Saccharomyces cerevisiae S288C
Source: YMDB

Proteins
Probable 1-acyl-sn-glycerol-3-phosphate acyltransferase (SLC1, YDL052C, P33333); Glycerol-3-phosphate O-acyltransferase 1 (GPT1, YBL011W, P32784); Glycerol-3-phosphate O-acyltransferase 2 (GPT2, YKR067W, P36148); Lysophospholipid acyltransferase (ALE1, YOR175C, Q08548); CDP-diacylglycerol--glycerol-3-phosphate 3-phosphatidyltransferase (PGS1, YCL004W, P25578); Phosphatidate cytidylyltransferase (CDS1, YBR029C, P38221); Cardiolipin synthase (CRD1, YDL142C, Q07560); Lipase 5 (TGL5, YOR081C, Q12043); Lipase 4 (TGL4, YKR089C, P36165); Phosphatidylglycerophosphatase GEP4, mitochondrial (GEP4, YHR100C, P38812); Taz1p (N1NWI7); Cld1p (N1P9W4); Mitochondrial distribution and morphology protein 35 (MDM35, YKL053C-A, O60200); Mitochondrial distribution and morphology protein 10 (MDM10, YAL010C, P18409); Maintenance of mitochondrial morphology protein 1 (MMM1, YLL006W, P41800); Mitochondrial distribution and morphology protein 34 (MDM34, YGL219C, P53083); Phosphatidate cytidylyltransferase, mitochondrial (TAM41, YGR046W, P53230); Protein UPS1, mitochondrial (UPS1, YLR193C, Q05776); Lysophosphatidic acid:oleoyl-CoA acyltransferase 1 (LOA1, YPR139C, Q06508); Mitochondrial distribution and morphology protein 12 (MDM12, YOL009C, Q92328)

Metabolites
Coenzyme A; Glycerol 3-phosphate; Pyrophosphate; LPA(16:0/0:0); Cytidine triphosphate; Palmityl-CoA; Dihydroxyacetone phosphate; Cytidine monophosphate; NADPH; NADP; hexadec-2-enoyl-CoA; palmitoyl-CoA; hydron; water; phosphate; PA(16:0/16:1(9Z)); CL(10:0/14:0/23:1(11Z)/23:1(9Z)); 1-MLCL(0:0/16:0/16:0/16:0); 2-MLCL(16:0/16:0/16:0/0:0); CDP-DG(10:0/14:0); CDP-DG(23:1(11Z)/23:1(9Z)); PA(10:0/14:0); PGP(16:0/16:0); PG(16:0/16:0); Glycerone phosphate

Reactions of these enzymes among the pathway's metabolites
1. PA(10:0/14:0) + Hydrogen Ion + Cytidine triphosphate => Pyrophosphate + CDP-DG(10:0/14:0); enzyme: Phosphatidate cytidylyltransferase (CDS1), Phosphatidate cytidylyltransferase, mitochondrial (TAM41)
2. CDP-DG(10:0/14:0) + Glycerol 3-phosphate => PGP(16:0/16:0) + Hydrogen Ion + Cytidine monophosphate; enzyme: CDP-diacylglycerol--glycerol-3-phosphate 3-phosphatidyltransferase (PGS1)
3. PGP(16:0/16:0) + water => phosphate + PG(16:0/16:0); enzyme: Phosphatidylglycerophosphatase GEP4, mitochondrial (GEP4)
4. PG(16:0/16:0) + CDP-DG(23:1(11Z)/23:1(9Z)) => Cytidine monophosphate + Hydrogen Ion + CL(10:0/14:0/23:1(11Z)/23:1(9Z)); enzyme: Cardiolipin synthase (CRD1)
5. CL(10:0/14:0/23:1(11Z)/23:1(9Z)) => 1-MLCL(0:0/16:0/16:0/16:0); enzyme: Cld1p (N1P9W4)
6. 2-MLCL(16:0/16:0/16:0/0:0) => CL(10:0/14:0/23:1(11Z)/23:1(9Z)); enzyme: Taz1p (N1NWI7)

Pathway: Cardiolipin Biosynthesis CL(10:0/14:0/23:1(11Z)/23:1(9Z)) (PW004255)